Taurine and hypotaurine metabolism - Sporosarcina sp. Te-1
KEGG pathway spoo00430
Organism: Sporosarcina sp. Te-1 (Prokaryotes > Bacteria > Bacilli > Sporosarcina)
Derived from the reference map by orthology, which does not show that the pathway is active here.
Class: Metabolism > Metabolism of other amino acids

Phosphate acetyltransferase-acetate kinase pathway, acetyl-CoA => acetate (module M00579, complete in this genome)
(1) Acetyl-CoA <=> Acetyl phosphate. Acetyl-CoA + Orthophosphate <=> CoA + Acetyl phosphate (R00230, EC 2.3.1.8). Catalysed by phosphate acetyltransferase: pta (J3U78_18420); putative phosphotransacetylase: pduL (J3U78_17335).
(2) Acetyl phosphate <=> Acetate. ATP + Acetate <=> ADP + Acetyl phosphate (R00315, EC 2.7.2.1). Catalysed by acetate kinase: J3U78_00715.

Further reactions
L-Glutamate => 2-Oxoglutarate. L-Glutamate + NAD+ + H2O <=> 2-Oxoglutarate + Ammonia + NADH + H+ (R00243, EC 1.4.1.2). Catalysed by glutamate dehydrogenase: J3U78_07835.
Taurine => 5-L-Glutamyl-taurine. (5-L-Glutamyl)-peptide + Taurine <=> Peptide + 5-L-Glutamyl-taurine (R01687, EC 2.3.2.2). Catalysed by gamma-glutamyltranspeptidase / glutathione hydrolase: ggt (J3U78_11840), J3U78_21090.
L-Alanine <=> Pyruvate. L-Alanine + NAD+ + H2O <=> Pyruvate + Ammonia + NADH + H+ (R00396, EC 1.4.1.1). Catalysed by alanine dehydrogenase: ald (J3U78_00725).

Modules complete in this genome
Phosphate acetyltransferase-acetate kinase pathway, acetyl-CoA => acetate (M00579)
